A KEGG organism pathway
Organism: Bartonella henselae BM1374165 (Prokaryotes > Bacteria > Alphaproteobacteria > Bartonella)
Genes are placed on KEGG's reference pathway by orthology. The organism may not use every step.

[Reaction sequence 1]
(1) Acetyl-[acyl-carrier protein] + Malonyl-[acyl-carrier protein] => Acetoacetyl-[acp]. Acetyl-[acyl-carrier protein] + Malonyl-[acyl-carrier protein] <=> Acetoacetyl-[acp] + CO2 + Acyl-carrier protein (R04355, EC 2.3.1.179, 2.3.1.41). Catalysed by 3-oxoacyl-[acyl-carrier-protein] synthase I: fabB (BM1374165_00132); 3-oxoacyl-[acyl-carrier-protein] synthase II: fabF1 (BM1374165_00518), fabF3_1 (BM1374165_00712), fabF2_1 (BM1374165_00713), fabF3_2 (BM1374165_00813), fabF2_2 (BM1374165_00814).
(2) Acetoacetyl-[acp] <=> (3R)-3-Hydroxybutanoyl-[acyl-carrier protein]. (3R)-3-Hydroxybutanoyl-[acyl-carrier protein] + NADP+ <=> Acetoacetyl-[acp] + NADPH + H+ (R04533, EC 1.1.1.100). Catalysed by 3-oxoacyl-[acyl-carrier protein] reductase: fabG (BM1374165_00516).
(3) (3R)-3-Hydroxybutanoyl-[acyl-carrier protein] <=> But-2-enoyl-[acyl-carrier protein]. (3R)-3-Hydroxybutanoyl-[acyl-carrier protein] <=> But-2-enoyl-[acyl-carrier protein] + H2O (R04428, EC 4.2.1.59). Catalysed by 3-hydroxyacyl-[acyl-carrier protein] dehydratase / trans-2-decenoyl-[acyl-carrier protein] isomerase: fabA (BM1374165_00133); 3-hydroxyacyl-[acyl-carrier-protein] dehydratase: fabZ (BM1374165_00618).
(4) But-2-enoyl-[acyl-carrier protein] <=> Butyryl-[acp]. Butyryl-[acp] + NAD+ <=> But-2-enoyl-[acyl-carrier protein] + NADH + H+ (R04429, EC 1.3.1.9). Catalysed by enoyl-[acyl-carrier protein] reductase I: fabI1 (BM1374165_00131), fabI2 (BM1374165_00410). Alternatively: Butyryl-[acp] + NADP+ <=> But-2-enoyl-[acyl-carrier protein] + NADPH + H+ (R04430, EC 1.3.1.10). Catalysed by enoyl-[acyl-carrier protein] reductase I: fabI1, fabI2.
(5) Butyryl-[acp] + Malonyl-[acyl-carrier protein] => 3-Oxohexanoyl-[acp]. Butyryl-[acp] + Malonyl-[acyl-carrier protein] <=> 3-Oxohexanoyl-[acp] + CO2 + Acyl-carrier protein (R04952, EC 2.3.1.179, 2.3.1.41). Catalysed by 3-oxoacyl-[acyl-carrier-protein] synthase I: fabB; 3-oxoacyl-[acyl-carrier-protein] synthase II: fabF1, fabF3_1, fabF2_1, fabF3_2, fabF2_2.
(6) 3-Oxohexanoyl-[acp] <=> (3R)-3-Hydroxyhexanoyl-[acyl-carrier protein]. (3R)-3-Hydroxyhexanoyl-[acyl-carrier protein] + NADP+ <=> 3-Oxohexanoyl-[acp] + NADPH + H+ (R04953, EC 1.1.1.100). Catalysed by 3-oxoacyl-[acyl-carrier protein] reductase: fabG.
(7) (3R)-3-Hydroxyhexanoyl-[acyl-carrier protein] <=> trans-Hex-2-enoyl-[acp]. (3R)-3-Hydroxyhexanoyl-[acyl-carrier protein] <=> trans-Hex-2-enoyl-[acp] + H2O (R04954, EC 4.2.1.59). Catalysed by 3-hydroxyacyl-[acyl-carrier protein] dehydratase / trans-2-decenoyl-[acyl-carrier protein] isomerase: fabA; 3-hydroxyacyl-[acyl-carrier-protein] dehydratase: fabZ.
(8) trans-Hex-2-enoyl-[acp] <=> Hexanoyl-[acp]. Hexanoyl-[acp] + NAD+ <=> trans-Hex-2-enoyl-[acp] + NADH + H+ (R04955, EC 1.3.1.9). Catalysed by enoyl-[acyl-carrier protein] reductase I: fabI1, fabI2. Alternatively: Hexanoyl-[acp] + NADP+ <=> trans-Hex-2-enoyl-[acp] + NADPH + H+ (R04956, EC 1.3.1.10). Catalysed by enoyl-[acyl-carrier protein] reductase I: fabI1, fabI2.
(9) Hexanoyl-[acp] + Malonyl-[acyl-carrier protein] => 3-Oxooctanoyl-[acp]. Hexanoyl-[acp] + Malonyl-[acyl-carrier protein] <=> 3-Oxooctanoyl-[acp] + CO2 + Acyl-carrier protein (R04957, EC 2.3.1.179, 2.3.1.41). Catalysed by 3-oxoacyl-[acyl-carrier-protein] synthase I: fabB; 3-oxoacyl-[acyl-carrier-protein] synthase II: fabF1, fabF3_1, fabF2_1, fabF3_2, fabF2_2.
(10) 3-Oxooctanoyl-[acp] <=> (3R)-3-Hydroxyoctanoyl-[acyl-carrier protein]. (3R)-3-Hydroxyoctanoyl-[acyl-carrier protein] + NADP+ <=> 3-Oxooctanoyl-[acp] + NADPH + H+ (R04536, EC 1.1.1.100). Catalysed by 3-oxoacyl-[acyl-carrier protein] reductase: fabG.
(11) (3R)-3-Hydroxyoctanoyl-[acyl-carrier protein] <=> trans-Oct-2-enoyl-[acp]. (3R)-3-Hydroxyoctanoyl-[acyl-carrier protein] <=> trans-Oct-2-enoyl-[acp] + H2O (R04537, EC 4.2.1.59). Catalysed by 3-hydroxyacyl-[acyl-carrier protein] dehydratase / trans-2-decenoyl-[acyl-carrier protein] isomerase: fabA; 3-hydroxyacyl-[acyl-carrier-protein] dehydratase: fabZ.
(12) trans-Oct-2-enoyl-[acp] <=> Octanoyl-[acp]. Octanoyl-[acp] + NAD+ <=> trans-Oct-2-enoyl-[acp] + NADH + H+ (R04958, EC 1.3.1.9). Catalysed by enoyl-[acyl-carrier protein] reductase I: fabI1, fabI2. Alternatively: Octanoyl-[acp] + NADP+ <=> trans-Oct-2-enoyl-[acp] + NADPH + H+ (R04959, EC 1.3.1.10). Catalysed by enoyl-[acyl-carrier protein] reductase I: fabI1, fabI2.
(13) Octanoyl-[acp] + Malonyl-[acyl-carrier protein] => 3-Oxodecanoyl-[acp]. Octanoyl-[acp] + Malonyl-[acyl-carrier protein] <=> 3-Oxodecanoyl-[acp] + CO2 + Acyl-carrier protein (R04960, EC 2.3.1.179, 2.3.1.41). Catalysed by 3-oxoacyl-[acyl-carrier-protein] synthase I: fabB; 3-oxoacyl-[acyl-carrier-protein] synthase II: fabF1, fabF3_1, fabF2_1, fabF3_2, fabF2_2.
(14) 3-Oxodecanoyl-[acp] <=> (3R)-3-Hydroxydecanoyl-[acyl-carrier protein]. (3R)-3-Hydroxydecanoyl-[acyl-carrier protein] + NADP+ <=> 3-Oxodecanoyl-[acp] + NADPH (R04534, EC 1.1.1.100). Catalysed by 3-oxoacyl-[acyl-carrier protein] reductase: fabG.
(15) (3R)-3-Hydroxydecanoyl-[acyl-carrier protein] <=> trans-Dec-2-enoyl-[acp]. (3R)-3-Hydroxydecanoyl-[acyl-carrier protein] <=> trans-Dec-2-enoyl-[acp] + H2O (R04535, EC 4.2.1.59). Catalysed by 3-hydroxyacyl-[acyl-carrier protein] dehydratase / trans-2-decenoyl-[acyl-carrier protein] isomerase: fabA; 3-hydroxyacyl-[acyl-carrier-protein] dehydratase: fabZ.
(16) trans-Dec-2-enoyl-[acp] <=> Decanoyl-[acp]. Decanoyl-[acp] + NAD+ <=> trans-Dec-2-enoyl-[acp] + NADH + H+ (R04961, EC 1.3.1.9). Catalysed by enoyl-[acyl-carrier protein] reductase I: fabI1, fabI2. Alternatively: Decanoyl-[acp] + NADP+ <=> trans-Dec-2-enoyl-[acp] + NADPH + H+ (R04962, EC 1.3.1.10). Catalysed by enoyl-[acyl-carrier protein] reductase I: fabI1, fabI2.
(17) Decanoyl-[acp] + Malonyl-[acyl-carrier protein] => 3-Oxododecanoyl-[acp]. Decanoyl-[acp] + Malonyl-[acyl-carrier protein] <=> 3-Oxododecanoyl-[acp] + CO2 + Acyl-carrier protein (R04963, EC 2.3.1.179, 2.3.1.41). Catalysed by 3-oxoacyl-[acyl-carrier-protein] synthase I: fabB; 3-oxoacyl-[acyl-carrier-protein] synthase II: fabF1, fabF3_1, fabF2_1, fabF3_2, fabF2_2.
(18) 3-Oxododecanoyl-[acp] <=> (3R)-3-Hydroxydodecanoyl-[acyl-carrier protein]. (3R)-3-Hydroxydodecanoyl-[acyl-carrier protein] + NADP+ <=> 3-Oxododecanoyl-[acp] + NADPH + H+ (R04964, EC 1.1.1.100). Catalysed by 3-oxoacyl-[acyl-carrier protein] reductase: fabG.
(19) (3R)-3-Hydroxydodecanoyl-[acyl-carrier protein] <=> trans-Dodec-2-enoyl-[acp]. (3R)-3-Hydroxydodecanoyl-[acyl-carrier protein] <=> trans-Dodec-2-enoyl-[acp] + H2O (R04965, EC 4.2.1.59). Catalysed by 3-hydroxyacyl-[acyl-carrier protein] dehydratase / trans-2-decenoyl-[acyl-carrier protein] isomerase: fabA; 3-hydroxyacyl-[acyl-carrier-protein] dehydratase: fabZ.
(20) trans-Dodec-2-enoyl-[acp] <=> Dodecanoyl-[acyl-carrier protein]. Dodecanoyl-[acyl-carrier protein] + NAD+ <=> trans-Dodec-2-enoyl-[acp] + NADH + H+ (R04724, EC 1.3.1.9). Catalysed by enoyl-[acyl-carrier protein] reductase I: fabI1, fabI2. Alternatively: Dodecanoyl-[acyl-carrier protein] + NADP+ <=> trans-Dodec-2-enoyl-[acp] + NADPH + H+ (R04725, EC 1.3.1.10). Catalysed by enoyl-[acyl-carrier protein] reductase I: fabI1, fabI2.
(21) Dodecanoyl-[acyl-carrier protein] + Malonyl-[acyl-carrier protein] => 3-Oxotetradecanoyl-[acp]. Dodecanoyl-[acyl-carrier protein] + Malonyl-[acyl-carrier protein] <=> 3-Oxotetradecanoyl-[acp] + CO2 + Acyl-carrier protein (R04726, EC 2.3.1.179, 2.3.1.41). Catalysed by 3-oxoacyl-[acyl-carrier-protein] synthase I: fabB; 3-oxoacyl-[acyl-carrier-protein] synthase II: fabF1, fabF3_1, fabF2_1, fabF3_2, fabF2_2.
(22) 3-Oxotetradecanoyl-[acp] <=> (3R)-3-Hydroxytetradecanoyl-[acyl-carrier protein]. (3R)-3-Hydroxytetradecanoyl-[acyl-carrier protein] + NADP+ <=> 3-Oxotetradecanoyl-[acp] + NADPH + H+ (R04566, EC 1.1.1.100). Catalysed by 3-oxoacyl-[acyl-carrier protein] reductase: fabG.
(23) (3R)-3-Hydroxytetradecanoyl-[acyl-carrier protein] <=> trans-Tetradec-2-enoyl-[acp]. (3R)-3-Hydroxytetradecanoyl-[acyl-carrier protein] <=> trans-Tetradec-2-enoyl-[acp] + H2O (R04568, EC 4.2.1.59). Catalysed by 3-hydroxyacyl-[acyl-carrier protein] dehydratase / trans-2-decenoyl-[acyl-carrier protein] isomerase: fabA; 3-hydroxyacyl-[acyl-carrier-protein] dehydratase: fabZ.
(24) trans-Tetradec-2-enoyl-[acp] <=> Tetradecanoyl-[acp]. Tetradecanoyl-[acp] + NAD+ <=> trans-Tetradec-2-enoyl-[acp] + NADH + H+ (R04966, EC 1.3.1.9). Catalysed by enoyl-[acyl-carrier protein] reductase I: fabI1, fabI2. Alternatively: Tetradecanoyl-[acp] + NADP+ <=> trans-Tetradec-2-enoyl-[acp] + NADPH + H+ (R04967, EC 1.3.1.10). Catalysed by enoyl-[acyl-carrier protein] reductase I: fabI1, fabI2.
(25) Tetradecanoyl-[acp] + Malonyl-[acyl-carrier protein] => 3-Oxohexadecanoyl-[acp]. Tetradecanoyl-[acp] + Malonyl-[acyl-carrier protein] <=> 3-Oxohexadecanoyl-[acp] + CO2 + Acyl-carrier protein (R04968, EC 2.3.1.179, 2.3.1.41). Catalysed by 3-oxoacyl-[acyl-carrier-protein] synthase I: fabB; 3-oxoacyl-[acyl-carrier-protein] synthase II: fabF1, fabF3_1, fabF2_1, fabF3_2, fabF2_2.
(26) 3-Oxohexadecanoyl-[acp] <=> (3R)-3-Hydroxypalmitoyl-[acyl-carrier protein]. (3R)-3-Hydroxypalmitoyl-[acyl-carrier protein] + NADP+ <=> 3-Oxohexadecanoyl-[acp] + NADPH + H+ (R04543, EC 1.1.1.100). Catalysed by 3-oxoacyl-[acyl-carrier protein] reductase: fabG.
(27) (3R)-3-Hydroxypalmitoyl-[acyl-carrier protein] <=> trans-Hexadec-2-enoyl-[acp]. (3R)-3-Hydroxypalmitoyl-[acyl-carrier protein] <=> trans-Hexadec-2-enoyl-[acp] + H2O (R04544, EC 4.2.1.59). Catalysed by 3-hydroxyacyl-[acyl-carrier protein] dehydratase / trans-2-decenoyl-[acyl-carrier protein] isomerase: fabA; 3-hydroxyacyl-[acyl-carrier-protein] dehydratase: fabZ.
(28) trans-Hexadec-2-enoyl-[acp] <=> Hexadecanoyl-[acp]. Hexadecanoyl-[acp] + NAD+ <=> trans-Hexadec-2-enoyl-[acp] + NADH + H+ (R04969, EC 1.3.1.9). Catalysed by enoyl-[acyl-carrier protein] reductase I: fabI1, fabI2. Alternatively: Hexadecanoyl-[acp] + NADP+ <=> trans-Hexadec-2-enoyl-[acp] + NADPH + H+ (R04970, EC 1.3.1.10). Catalysed by enoyl-[acyl-carrier protein] reductase I: fabI1, fabI2.

[Reaction sequence 2 (genes listed for only part of it)]
(1) Acetyl-CoA <=> Malonyl-CoA. ATP + Acetyl-CoA + HCO3- <=> ADP + Orthophosphate + Malonyl-CoA (R00742, EC 6.4.1.2). Catalysed by acetyl-CoA carboxylase, biotin carboxylase subunit: accC (BM1374165_00885); acetyl-CoA carboxylase carboxyl transferase subunit alpha: accA (BM1374165_01689); acetyl-CoA carboxylase carboxyl transferase subunit beta: accD (BM1374165_00038); acetyl-CoA carboxylase biotin carboxyl carrier protein: accB (BM1374165_00886).
(2) Malonyl-CoA => Malonyl-[acyl-carrier protein]. Malonyl-CoA + Acyl-carrier protein <=> CoA + Malonyl-[acyl-carrier protein] (R01626, EC 2.3.1.39). Catalysed by [acyl-carrier-protein] S-malonyltransferase: fabD (BM1374165_00515).
(3) From the substrate of step 1: Acetyl-CoA => Acetyl-[acyl-carrier protein]. Reaction R01624. No gene is listed for this step.
(4) Acetyl-[acyl-carrier protein] + Malonyl-[acyl-carrier protein] => Acetoacetyl-[acp]. Reaction R04355 (fabB, fabF1, fabF3_1, fabF2_1, fabF3_2, fabF2_2), as in step 1 of reaction sequence 1.
Alternative to steps 3-4: Acetyl-CoA + Malonyl-[acyl-carrier protein] => Acetoacetyl-[acp]. Acetyl-CoA + Malonyl-[acyl-carrier protein] <=> Acetoacetyl-[acp] + CoA + CO2 (R10707, EC 2.3.1.180). Catalysed by 3-oxoacyl-[acyl-carrier-protein] synthase III: fabH_1 (BM1374165_00731), fabH_2 (BM1374165_00832).

[Further reactions]
Acyl-[acyl-carrier protein] + Malonyl-[acyl-carrier protein] => 3-Oxoacyl-[acyl-carrier protein]. Acyl-[acyl-carrier protein] + Malonyl-[acyl-carrier protein] <=> 3-Oxoacyl-[acyl-carrier protein] + CO2 + Acyl-carrier protein (R02768, EC 2.3.1.179, 2.3.1.41). Catalysed by 3-oxoacyl-[acyl-carrier-protein] synthase I: fabB; 3-oxoacyl-[acyl-carrier-protein] synthase II: fabF1, fabF3_1, fabF2_1, fabF3_2, fabF2_2.
3-Oxoacyl-[acyl-carrier protein] <=> (3R)-3-Hydroxyacyl-[acyl-carrier protein]. (3R)-3-Hydroxyacyl-[acyl-carrier protein] + NADP+ <=> 3-Oxoacyl-[acyl-carrier protein] + NADPH + H+ (R02767, EC 1.1.1.100). Catalysed by 3-oxoacyl-[acyl-carrier protein] reductase: fabG.
(3R)-3-Hydroxyacyl-[acyl-carrier protein] <=> trans-2,3-Dehydroacyl-[acyl-carrier protein]. (3R)-3-Hydroxyacyl-[acyl-carrier protein] <=> trans-2,3-Dehydroacyl-[acyl-carrier protein] + H2O (R10208, EC 4.2.1.59). Catalysed by 3-hydroxyacyl-[acyl-carrier protein] dehydratase / trans-2-decenoyl-[acyl-carrier protein] isomerase: fabA; 3-hydroxyacyl-[acyl-carrier-protein] dehydratase: fabZ.
trans-2,3-Dehydroacyl-[acyl-carrier protein] <=> Acyl-[acyl-carrier protein]. Acyl-[acyl-carrier protein] + NAD+ <=> trans-2,3-Dehydroacyl-[acyl-carrier protein] + NADH + H+ (R01403, EC 1.3.1.9). Catalysed by enoyl-[acyl-carrier protein] reductase I: fabI1, fabI2.
trans-2,3-Dehydroacyl-[acyl-carrier protein] <=> Acyl-[acyl-carrier protein]. Acyl-[acyl-carrier protein] + NADP+ <=> trans-2,3-Dehydroacyl-[acyl-carrier protein] + NADPH + H+ (R01404, EC 1.3.1.10). Catalysed by enoyl-[acyl-carrier protein] reductase I: fabI1, fabI2.
Hexadecanoyl-[acp] + Malonyl-[acyl-carrier protein] => 3-Oxostearoyl-[acp]. Hexadecanoyl-[acp] + Malonyl-[acyl-carrier protein] <=> 3-Oxostearoyl-[acp] + Acyl-carrier protein + CO2 (R07762, EC 2.3.1.179, 2.3.1.41). Catalysed by 3-oxoacyl-[acyl-carrier-protein] synthase I: fabB; 3-oxoacyl-[acyl-carrier-protein] synthase II: fabF1, fabF3_1, fabF2_1, fabF3_2, fabF2_2.
3-Oxostearoyl-[acp] <=> (3R)-3-Hydroxyoctadecanoyl-[acyl-carrier protein]. 3-Oxostearoyl-[acp] + NADPH + H+ <=> (3R)-3-Hydroxyoctadecanoyl-[acyl-carrier protein] + NADP+ (R07763, EC 1.1.1.100). Catalysed by 3-oxoacyl-[acyl-carrier protein] reductase: fabG.
(3R)-3-Hydroxyoctadecanoyl-[acyl-carrier protein] <=> (2E)-Octadecenoyl-[acp]. (3R)-3-Hydroxyoctadecanoyl-[acyl-carrier protein] <=> (2E)-Octadecenoyl-[acp] + H2O (R07764, EC 2.3.1.-, 4.2.1.-). Catalysed by 3-hydroxyacyl-[acyl-carrier-protein] dehydratase: fabZ.
(2E)-Octadecenoyl-[acp] <=> Octadecanoyl-[acyl-carrier protein]. (2E)-Octadecenoyl-[acp] + NADH + H+ <=> Octadecanoyl-[acyl-carrier protein] + NAD+ (R07765, EC 1.3.1.9). Catalysed by enoyl-[acyl-carrier protein] reductase I: fabI1, fabI2.
trans-Dec-2-enoyl-[acp] <=> cis-Dec-3-enoyl-[acp] (R07639, EC 5.3.3.14). Catalysed by 3-hydroxyacyl-[acyl-carrier protein] dehydratase / trans-2-decenoyl-[acyl-carrier protein] isomerase: fabA.

[Other genes on the map]
acpP (BM1374165_00517): acyl carrier protein [K02078]

Name of this pathway: Fatty acid biosynthesis - Bartonella henselae BM1374165
KEGG pathway bhs00061
Class: Metabolism > Lipid metabolism

[Modules complete in this genome]
Fatty acid biosynthesis, initiation (M00082)
Fatty acid biosynthesis, elongation (M00083)
